One subsystem of Fischerella-sp-NIES-3754 (paromita98/RECONSTRUCTION-OF-GENOME-SCALE-METABOLIC-MODEL), a genome-scale metabolic model of an organism or community that the file does not name: 4 reactions and 3 genes.

reaction | equation | compartment | EC | gene rule | PMID
chorismate pyruvate-lyase (amino-accepting; anthranilate-forming) | NH3 + Chorismate -> H2O + H+ + Pyruvate + Anthranilate | cytosol | 4.1.3.27 | NZ_AP017305_1_3821251_3820676 and (NZ_AP017305_1_3928610_3927399 or NZ_AP017305_1_4383662_4382220) | -
Anthranilate:CoA ligase (AMP-forming) | ATP + CoA + Anthranilate -> PPi + AMP + Anthranilyl-CoA | cytosol | 6.2.1.32 | - | -
Chorismate pyruvate-lyase (amino-accepting) | L-Glutamine + Chorismate -> H+ + Pyruvate + L-Glutamate + Anthranilate | cytosol | 4.1.3.27 | NZ_AP017305_1_3821251_3820676 and (NZ_AP017305_1_3928610_3927399 or NZ_AP017305_1_4383662_4382220) | -
N-Methylanthranilate:CoA ligase (AMP-forming) | ATP + CoA + N-Methylanthranilate -> PPi + AMP + N-Methylanthraniloyl-CoA | cytosol | 6.2.1.32 | - | -

Genes: NZ_AP017305_1_3821251_3820676, NZ_AP017305_1_3928610_3927399, NZ_AP017305_1_4383662_4382220

Subsystem: 4-hydroxy-2(1H)-quinolone biosynthesis